Pathway: Microbial metabolism in diverse environments - Natronomonas salina (part 2 of 2)
KEGG pathway nsal01120
Organism: Natronomonas salina (Prokaryotes > Archaea > Methanobacteriota > Natronomonas)
Projected from a reference pathway through KEGG orthologs, so not all of it need apply to this organism.

Further reactions:
- Phosphoenolpyruvate <=> Enolpyruvoyl-2-diphospho-5'-guanosine. Phosphoenolpyruvate + GTP <=> Enolpyruvoyl-2-diphospho-5'-guanosine + Diphosphate (R12646, EC 2.7.7.105). Catalysed by 2-phospho-L-lactate/phosphoenolpyruvate guanylyltransferase: cofC.
- Enolpyruvoyl-2-diphospho-5'-guanosine + 7,8-Didemethyl-8-hydroxy-5-deazariboflavin <=> Dehydro coenzyme F420-0. Enolpyruvoyl-2-diphospho-5'-guanosine + 7,8-Didemethyl-8-hydroxy-5-deazariboflavin <=> GMP + Dehydro coenzyme F420-0 (R12648, EC 2.7.8.28). Catalysed by LPPG:FO 2-phospho-L-lactate transferase: HWV07_19045.
- Pyruvate <=> Acetyl-CoA. Pyruvate + CoA + NAD+ <=> Acetyl-CoA + CO2 + NADH + H+ (R00209, EC 1.2.1.104). Catalysed by pyruvate dehydrogenase E1 component subunit alpha: pdhA (HWV07_11030), pdhA (HWV07_11920); pyruvate dehydrogenase E1 component subunit beta: HWV07_11035, HWV07_11915; dihydrolipoyl dehydrogenase: lpdA (HWV07_12990); pyruvate dehydrogenase E2 component (dihydrolipoyllysine-residue acetyltransferase): HWV07_11910.
- Pyruvate + Succinate semialdehyde <=> 2,4-Dihydroxyhept-2-enedioate. Succinate semialdehyde + Pyruvate <=> 2,4-Dihydroxyhept-2-enedioate (R01647, EC 4.1.2.52). Catalysed by 4-hydroxy-2-oxoheptanedioate aldolase: HWV07_02915, HWV07_12000.
- Succinate semialdehyde <=> Succinate. Succinate semialdehyde + NAD+ + H2O <=> Succinate + NADH + H+ (R00713, EC 1.2.1.16). Catalysed by succinate-semialdehyde dehydrogenase / glutarate-semialdehyde dehydrogenase: HWV07_03590, HWV07_04640.
- Succinate semialdehyde <=> Succinate. Succinate semialdehyde + NADP+ + H2O <=> Succinate + NADPH + H+ (R00714, EC 1.2.1.16, 1.2.1.79). Catalysed by succinate-semialdehyde dehydrogenase / glutarate-semialdehyde dehydrogenase: HWV07_03590, HWV07_04640.
- (S)-3-Hydroxybutanoyl-CoA <=> Acetoacetyl-CoA. (S)-3-Hydroxybutanoyl-CoA + NADP+ <=> Acetoacetyl-CoA + NADPH + H+ (R01976, EC 1.1.1.157). Catalysed by 3-hydroxybutyryl-CoA dehydrogenase: HWV07_03625, HWV07_04460.
- L-Glutamate <=> L-Glutamine. 2 L-Glutamate + 2 Oxidized ferredoxin <=> L-Glutamine + 2-Oxoglutarate + 2 Reduced ferredoxin + 2 H+ (R00021, EC 1.4.7.1). Catalysed by glutamate synthase (ferredoxin): gltB (HWV07_05345).
- L-Glutamate <=> 2-Oxoglutarate. L-Glutamate + NAD+ + H2O <=> 2-Oxoglutarate + Ammonia + NADH + H+ (R00243, EC 1.4.1.3). Catalysed by glutamate dehydrogenase (NAD(P)+): HWV07_03960.
- 2-Oxoglutarate <=> Succinyl-CoA. 2-Oxoglutarate + CoA + NAD+ <=> Succinyl-CoA + CO2 + NADH + H+ (R08549, EC 1.2.1.105). Catalysed by dihydrolipoyl dehydrogenase: lpdA.
- 4-Aminobutanoate <=> Succinate semialdehyde. 4-Aminobutanoate + 2-Oxoglutarate <=> Succinate semialdehyde + L-Glutamate (R01648, EC 2.6.1.19). Catalysed by 4-aminobutyrate aminotransferase: HWV07_01610.
- L-Glutamate <=> L-Glutamyl-tRNA(Glu). tRNA(Glu) + L-Glutamate + ATP <=> L-Glutamyl-tRNA(Glu) + Diphosphate + AMP (R05578, EC 6.1.1.17). Catalysed by glutamyl-tRNA synthetase: HWV07_02405.
- L-Glutamyl-tRNA(Glu) <=> (S)-4-Amino-5-oxopentanoate. L-Glutamyl-tRNA(Glu) + NADPH + H+ <=> (S)-4-Amino-5-oxopentanoate + tRNA(Glu) + NADP+ (R04109, EC 1.2.1.70). Catalysed by glutamyl-tRNA reductase: HWV07_17040.
- (S)-4-Amino-5-oxopentanoate <=> 5-Aminolevulinate. 5-Aminolevulinate <=> (S)-4-Amino-5-oxopentanoate (R02272, EC 5.4.3.8). Catalysed by glutamate-1-semialdehyde 2,1-aminomutase: HWV07_07660.
- 5-Aminolevulinate <=> Porphobilinogen. 2 5-Aminolevulinate <=> Porphobilinogen + 2 H2O (R00036, EC 4.2.1.24). Catalysed by porphobilinogen synthase: hemB (HWV07_07620).
- Porphobilinogen <=> Hydroxymethylbilane. 4 Porphobilinogen + H2O <=> Hydroxymethylbilane + 4 Ammonia (R00084, EC 2.5.1.61). Catalysed by hydroxymethylbilane synthase: hemC (HWV07_07850).
- Hydroxymethylbilane <=> Uroporphyrinogen III. Hydroxymethylbilane <=> Uroporphyrinogen III + H2O (R03165, EC 4.2.1.75). Catalysed by uroporphyrinogen-III synthase: HWV07_07840.
- Uroporphyrinogen III <=> Precorrin 2. 2 S-Adenosyl-L-methionine + Uroporphyrinogen III <=> 2 S-Adenosyl-L-homocysteine + Precorrin 2 (R03194, EC 2.1.1.107). Catalysed by uroporphyrin-III C-methyltransferase: cobA (HWV07_07845).
- Isocitrate <=> Glyoxylate. Isocitrate <=> Succinate + Glyoxylate (R00479, EC 4.1.3.1). Catalysed by isocitrate/methylisocitrate lyase: HWV07_07390.
- 3-Phospho-D-glycerate <=> 3-Phosphonooxypyruvate. 3-Phospho-D-glycerate + NAD+ <=> 3-Phosphonooxypyruvate + NADH + H+ (R01513, EC 1.1.1.95). Catalysed by D-3-phosphoglycerate dehydrogenase / 2-oxoglutarate reductase: HWV07_12635.
- D-Ribose 5-phosphate <=> 5-Phospho-alpha-D-ribose 1-diphosphate. ATP + D-Ribose 5-phosphate <=> AMP + 5-Phospho-alpha-D-ribose 1-diphosphate (R01049, EC 2.7.6.1). Catalysed by ribose-phosphate pyrophosphokinase: prs (HWV07_16145).
- L-Serine <=> O-Acetyl-L-serine. L-Serine + Acetyl-CoA <=> O-Acetyl-L-serine + CoA (R00586, EC 2.3.1.30). Catalysed by serine O-acetyltransferase: cysE (HWV07_02035).
- Hydrogen sulfide + O-Acetyl-L-serine <=> Acetate + L-Cysteine. O-Acetyl-L-serine + Hydrogen sulfide <=> L-Cysteine + Acetate (R00897, EC 2.5.1.47). Catalysed by cysteine synthase: HWV07_00325.
- L-Serine <=> 5,10-Methylenetetrahydromethanopterin. L-Serine + 5,6,7,8-Tetrahydromethanopterin <=> 5,10-Methylenetetrahydromethanopterin + Glycine + H2O (R09099, EC 2.1.2.1). Catalysed by glycine hydroxymethyltransferase: HWV07_19310.
- 2-Phospho-D-glycerate <=> 3-Phospho-D-glycerate (R01518, EC 5.4.2.11, 5.4.2.12). Catalysed by 2,3-bisphosphoglycerate-independent phosphoglycerate mutase: HWV07_16085; 2,3-bisphosphoglycerate-dependent phosphoglycerate mutase: HWV07_13025.
- alpha-D-Glucose 6-phosphate <=> beta-D-Fructose 6-phosphate (R02740, EC 5.3.1.9). Catalysed by glucose-6-phosphate isomerase: HWV07_15840.
- Formate <=> CO2. Formate + NAD+ <=> H+ + CO2 + NADH (R00519, EC 1.17.1.9). Catalysed by formate dehydrogenase major subunit: HWV07_08435, HWV07_10520; formate dehydrogenase iron-sulfur subunit: HWV07_02535, HWV07_10515.
- 2,3-Dihydroxytoluene <=> 2-Hydroxy-6-keto-2,4-heptadienoate. 2,3-Dihydroxytoluene + Oxygen <=> 2-Hydroxy-6-keto-2,4-heptadienoate (R04089, EC 1.13.11.2). Catalysed by catechol 2,3-dioxygenase: HWV07_14325.
- Coenzyme F420 <=> Reduced coenzyme F420. Coenzyme F420 + Hydrogen <=> Reduced coenzyme F420 (R03025, EC 1.12.98.1). Catalysed by coenzyme F420 hydrogenase subunit beta: HWV07_06345.
- L-Aspartate 4-semialdehyde <=> (2S,4S)-4-Hydroxy-2,3,4,5-tetrahydrodipicolinate. L-Aspartate 4-semialdehyde + Pyruvate <=> (2S,4S)-4-Hydroxy-2,3,4,5-tetrahydrodipicolinate + H2O (R10147, EC 4.3.3.7). Catalysed by 4-hydroxy-tetrahydrodipicolinate synthase: HWV07_06590.
- 3-Oxopimeloyl-CoA <=> Glutaryl-CoA. 3-Oxopimeloyl-CoA + CoA <=> Glutaryl-CoA + Acetyl-CoA (R05586, EC 2.3.1.16). Catalysed by acetyl-CoA acyltransferase: HWV07_16705, HWV07_18945.
- Urea <=> HCO3- + Ammonia. Urea + 2 H2O <=> HCO3- + 2 Ammonia (R13420, EC 3.5.1.5). Catalysed by urease subunit alpha: ureC (HWV07_09120); urease subunit beta: HWV07_09115; urease subunit gamma: HWV07_09125.
- Ammonia <=> L-Glutamine. ATP + L-Glutamate + Ammonia <=> ADP + Orthophosphate + L-Glutamine (R00253, EC 6.3.1.2). Catalysed by glutamine synthetase: glnA (HWV07_07975), glnA (HWV07_19430).
- Acrylic acid <=> Acrylamide. Acrylic acid + Ammonia <=> Acrylamide + H2O (R05551, EC 3.5.1.4). Catalysed by amidase: HWV07_05480, HWV07_06185.
- Thiosulfate <=> Sulfite. Thiosulfate + Cyanide ion <=> Sulfite + Thiocyanate (R01931, EC 2.8.1.1). Catalysed by thiosulfate/3-mercaptopyruvate sulfurtransferase: HWV07_01125, HWV07_01130.
- UDP-glucose <=> UDP-glucuronate. UDP-glucose + H2O + 2 NAD+ <=> UDP-glucuronate + 2 NADH + 2 H+ (R00286, EC 1.1.1.22). Catalysed by UDPglucose 6-dehydrogenase: HWV07_17685.
- O-Phospho-L-serine <=> L-Serine. O-Phospho-L-serine + H2O <=> L-Serine + Orthophosphate (R00582, EC 3.1.3.3). Catalysed by phosphoserine phosphatase: HWV07_09290, serB (HWV07_12400).
- Ethanol <=> Acetaldehyde. Ethanol + NAD+ <=> Acetaldehyde + NADH + H+ (R00754, EC 1.1.1.1). Catalysed by alcohol dehydrogenase: HWV07_07595; alcohol dehydrogenase, propanol-preferring: HWV07_05920.
- D-Fructose <=> D-Fructose 1-phosphate. ATP + D-Fructose <=> ADP + D-Fructose 1-phosphate (R00866, EC 2.7.1.3). Catalysed by ketohexokinase: HWV07_11330.
- D-Fructose 1-phosphate <=> Glycerone phosphate. D-Fructose 1-phosphate <=> Glycerone phosphate + D-Glyceraldehyde (R02568, EC 4.1.2.13). Catalysed by fructose-bisphosphate aldolase, class I: HWV07_04470; fructose-bisphosphate aldolase / 2-amino-3,7-dideoxy-D-threo-hept-6-ulosonate synthase: HWV07_13660.
- beta-D-Glucose <=> beta-D-Glucose 6-phosphate. ATP + beta-D-Glucose <=> ADP + beta-D-Glucose 6-phosphate (R01600, EC 2.7.1.2). Catalysed by glucokinase: HWV07_12455.
- alpha-D-Glucose <=> alpha-D-Glucose 6-phosphate. ATP + alpha-D-Glucose <=> ADP + alpha-D-Glucose 6-phosphate (R01786, EC 2.7.1.2). Catalysed by glucokinase: HWV07_12455.
- D-Glucose 1-phosphate <=> alpha-D-Glucose 6-phosphate (R00959, EC 5.4.2.2). Catalysed by phosphomannomutase / phosphoglucomutase: glmM (HWV07_16480).
- Butanoyl-CoA <=> Crotonoyl-CoA. Butanoyl-CoA + FAD <=> FADH2 + Crotonoyl-CoA (R01175, EC 1.3.8.1). Catalysed by butyryl-CoA dehydrogenase: HWV07_01525, HWV07_01635, HWV07_19095.
- Benzoyl phosphate <=> Benzoate. Benzoyl phosphate + H2O <=> Benzoate + Orthophosphate (R01421, EC 3.6.1.7). Catalysed by acylphosphatase: HWV07_01690, HWV07_18755.
- Pyridoxine <=> Pyridoxal. Pyridoxine + NADP+ <=> Pyridoxal + NADPH + H+ (R01708, EC 1.1.1.65). Catalysed by pyridoxine 4-dehydrogenase: HWV07_12440.
- L-Homoserine <=> O-Phospho-L-homoserine. ATP + L-Homoserine <=> ADP + O-Phospho-L-homoserine (R01771, EC 2.7.1.39). Catalysed by homoserine kinase: HWV07_17540.
- O-Phospho-L-homoserine <=> L-Threonine. O-Phospho-L-homoserine + H2O <=> L-Threonine + Orthophosphate (R01466, EC 4.2.3.1). Catalysed by threonine synthase: HWV07_05540, HWV07_07865, HWV07_12615, HWV07_13565.
- L-Threonine <=> Glycine. L-Threonine <=> Glycine + Acetaldehyde (R00751, EC 4.1.2.48). Catalysed by threonine aldolase: HWV07_10910.
- L-Homoserine <=> L-Aspartate 4-semialdehyde. L-Homoserine + NAD+ <=> L-Aspartate 4-semialdehyde + NADH + H+ (R01773, EC 1.1.1.3). Catalysed by homoserine dehydrogenase: HWV07_09660.
- L-Homoserine <=> L-Aspartate 4-semialdehyde. L-Homoserine + NADP+ <=> L-Aspartate 4-semialdehyde + NADPH + H+ (R01775, EC 1.1.1.3). Catalysed by homoserine dehydrogenase: HWV07_09660.
- L-Homoserine <=> O-Succinyl-L-homoserine. Succinyl-CoA + L-Homoserine <=> CoA + O-Succinyl-L-homoserine (R01777, EC 2.3.1.46). Catalysed by homoserine O-acetyltransferase/O-succinyltransferase: metX (HWV07_12410).
- N-Succinyl-LL-2,6-diaminoheptanedioate <=> LL-2,6-Diaminoheptanedioate. N-Succinyl-LL-2,6-diaminoheptanedioate + H2O <=> Succinate + LL-2,6-Diaminoheptanedioate (R02734, EC 3.5.1.18). Catalysed by succinyl-diaminopimelate desuccinylase: HWV07_12215.
- meso-2,6-Diaminoheptanedioate <=> L-Lysine. meso-2,6-Diaminoheptanedioate <=> L-Lysine + CO2 (R00451, EC 4.1.1.20). Catalysed by diaminopimelate decarboxylase: lysA (HWV07_06585).
- 7-Methyl-3-oxo-6-octenoyl-CoA <=> 5-Methylhex-4-enoyl-CoA + Acetyl-CoA. 7-Methyl-3-oxo-6-octenoyl-CoA + CoA <=> 5-Methylhex-4-enoyl-CoA + Acetyl-CoA (R08091, EC 2.3.1.16). Catalysed by acetyl-CoA acyltransferase: HWV07_16705, HWV07_18945.
- 5-Methyl-3-oxo-4-hexenoyl-CoA <=> 3-Methylcrotonyl-CoA. 5-Methyl-3-oxo-4-hexenoyl-CoA + CoA <=> 3-Methylcrotonyl-CoA + Acetyl-CoA (R08095, EC 2.3.1.16). Catalysed by acetyl-CoA acyltransferase: HWV07_16705, HWV07_18945.
- 4-Hydroxyphenylglyoxylate <=> 4-Hydroxybenzaldehyde. 4-Hydroxyphenylglyoxylate <=> 4-Hydroxybenzaldehyde + CO2 (R02672, EC 4.1.1.7). Catalysed by benzoylformate decarboxylase: HWV07_02890.
- 2,3,4,5-Tetrahydrodipicolinate <=> (2S,4S)-4-Hydroxy-2,3,4,5-tetrahydrodipicolinate. 2,3,4,5-Tetrahydrodipicolinate + NAD+ + H2O <=> (2S,4S)-4-Hydroxy-2,3,4,5-tetrahydrodipicolinate + NADH + H+ (R04198, EC 1.17.1.8). Catalysed by 4-hydroxy-tetrahydrodipicolinate reductase: dapB (HWV07_06595).
- 2,3,4,5-Tetrahydrodipicolinate <=> (2S,4S)-4-Hydroxy-2,3,4,5-tetrahydrodipicolinate. 2,3,4,5-Tetrahydrodipicolinate + NADP+ + H2O <=> (2S,4S)-4-Hydroxy-2,3,4,5-tetrahydrodipicolinate + NADPH + H+ (R04199, EC 1.17.1.8). Catalysed by 4-hydroxy-tetrahydrodipicolinate reductase: dapB.
- Protoanemonin <=> cis-Acetylacrylate. Protoanemonin + H2O <=> cis-Acetylacrylate (R05510, EC 3.1.1.45). Catalysed by carboxymethylenebutenolidase: HWV07_16390.
- 2,3,4,5-Tetrahydrodipicolinate <=> N-Succinyl-2-L-amino-6-oxoheptanedioate. Succinyl-CoA + 2,3,4,5-Tetrahydrodipicolinate + H2O <=> CoA + N-Succinyl-2-L-amino-6-oxoheptanedioate (R04365, EC 2.3.1.117). Catalysed by 2,3,4,5-tetrahydropyridine-2,6-dicarboxylate N-succinyltransferase: HWV07_06610.
- cis-4-Carboxymethylenebut-2-en-4-olide <=> 2-Maleylacetate. cis-4-Carboxymethylenebut-2-en-4-olide + H2O <=> 2-Maleylacetate (R03893, EC 3.1.1.45). Catalysed by carboxymethylenebutenolidase: HWV07_16390.
- 3-Sulfocatechol <=> 2-Hydroxymuconate. 3-Sulfocatechol + Oxygen + H2O <=> 2-Hydroxymuconate + Sulfite (R07795, EC 1.13.11.2). Catalysed by catechol 2,3-dioxygenase: HWV07_14325.
- 1,2-Dichloroethane <=> 2-Chloroethanol. 1,2-Dichloroethane + H2O <=> 2-Chloroethanol + Hydrochloric acid (R05284, EC 3.8.1.5). Catalysed by haloalkane dehalogenase: HWV07_00040, HWV07_08625.
- Chloroacetaldehyde <=> Chloroacetic acid. Chloroacetaldehyde + NAD+ + H2O <=> Chloroacetic acid + NADH + H+ (R05286, EC 1.2.1.3). Catalysed by aldehyde dehydrogenase (NAD+): HWV07_03985, HWV07_05745, HWV07_09850, HWV07_13590.
- Chloroacetic acid <=> Glycolate. Chloroacetic acid + H2O <=> Glycolate + Hydrochloric acid (R05287, EC 3.8.1.2). Catalysed by 2-haloacid dehalogenase: HWV07_16740.
- trans-1,3-Dichloropropene <=> trans-3-Chloro-2-propene-1-ol. trans-1,3-Dichloropropene + H2O <=> trans-3-Chloro-2-propene-1-ol + Hydrochloric acid (R05367, EC 3.8.1.5). Catalysed by haloalkane dehalogenase: HWV07_00040, HWV07_08625.
- trans-3-Chloro-2-propene-1-ol <=> trans-3-Chloroallyl aldehyde. trans-3-Chloro-2-propene-1-ol + NAD+ <=> trans-3-Chloroallyl aldehyde + NADH + H+ (R05233, EC 1.1.1.1). Catalysed by alcohol dehydrogenase: HWV07_07595; alcohol dehydrogenase, propanol-preferring: HWV07_05920.
- trans-3-Chloroallyl aldehyde <=> trans-3-Chloroacrylic acid. trans-3-Chloroallyl aldehyde + H2O <=> trans-3-Chloroacrylic acid + 2 H+ (R05237, EC 1.2.1.3). Catalysed by aldehyde dehydrogenase (NAD+): HWV07_03985, HWV07_05745, HWV07_09850, HWV07_13590.
- cis-1,3-Dichloropropene <=> cis-3-Chloro-2-propene-1-ol. cis-1,3-Dichloropropene + H2O <=> cis-3-Chloro-2-propene-1-ol + Hydrochloric acid (R05368, EC 3.8.1.5). Catalysed by haloalkane dehalogenase: HWV07_00040, HWV07_08625.
- cis-3-Chloro-2-propene-1-ol <=> cis-3-Chloroallyl aldehyde. cis-3-Chloro-2-propene-1-ol + NAD+ <=> cis-3-Chloroallyl aldehyde + NADH + H+ (R05234, EC 1.1.1.1). Catalysed by alcohol dehydrogenase: HWV07_07595; alcohol dehydrogenase, propanol-preferring: HWV07_05920.
- cis-3-Chloroallyl aldehyde <=> cis-3-Chloroacrylic acid. cis-3-Chloroallyl aldehyde + H2O <=> cis-3-Chloroacrylic acid + 2 H+ (R05238, EC 1.2.1.3). Catalysed by aldehyde dehydrogenase (NAD+): HWV07_03985, HWV07_05745, HWV07_09850, HWV07_13590.
- 1,3,4,6-Tetrachloro-1,4-cyclohexadiene <=> 2,4,5-Trichloro-2,5-cyclohexadiene-1-ol. 1,3,4,6-Tetrachloro-1,4-cyclohexadiene + H2O <=> 2,4,5-Trichloro-2,5-cyclohexadiene-1-ol + Hydrochloric acid (R05369, EC 3.8.1.5). Catalysed by haloalkane dehalogenase: HWV07_00040, HWV07_08625.
- 2,4,5-Trichloro-2,5-cyclohexadiene-1-ol <=> 2,5-Dichloro-2,5-cyclohexadiene-1,4-diol. 2,4,5-Trichloro-2,5-cyclohexadiene-1-ol + H2O <=> 2,5-Dichloro-2,5-cyclohexadiene-1,4-diol + Hydrochloric acid (R05370, EC 3.8.1.5). Catalysed by haloalkane dehalogenase: HWV07_00040, HWV07_08625.
- 3-Vinylcatechol <=> 2-Hydroxy-6-oxoocta-2,4,7-trienoate. 3-Vinylcatechol + Oxygen <=> 2-Hydroxy-6-oxoocta-2,4,7-trienoate (R05404, EC 1.13.11.2). Catalysed by catechol 2,3-dioxygenase: HWV07_14325.
- Benzoylacetyl-CoA <=> Benzoyl-CoA. Benzoylacetyl-CoA + CoA <=> Benzoyl-CoA + Acetyl-CoA (R05506, EC 2.3.1.16). Catalysed by acetyl-CoA acyltransferase: HWV07_16705, HWV07_18945.
- 4-Chlorocatechol <=> 5-Chloro-2-hydroxymuconic semialdehyde. 4-Chlorocatechol + Oxygen <=> 5-Chloro-2-hydroxymuconic semialdehyde (R05406, EC 1.13.11.2). Catalysed by catechol 2,3-dioxygenase: HWV07_14325.
- cis-2-Chloro-4-carboxymethylenebut-2-en-1,4-olide <=> 2-Chloromaleylacetate. cis-2-Chloro-4-carboxymethylenebut-2-en-1,4-olide + H2O <=> 2-Chloromaleylacetate (R05511, EC 3.1.1.45). Catalysed by carboxymethylenebutenolidase: HWV07_16390.
- trans-4-Carboxymethylenebut-2-en-4-olide <=> 2-Maleylacetate. trans-4-Carboxymethylenebut-2-en-4-olide + H2O <=> 2-Maleylacetate (R06838, EC 3.1.1.45). Catalysed by carboxymethylenebutenolidase: HWV07_16390.
- 2,5-Dichloro-carboxymethylenebut-2-en-4-olide <=> 2,5-Dichloro-4-oxohex-2-enedioate. 2,5-Dichloro-carboxymethylenebut-2-en-4-olide + H2O <=> 2,5-Dichloro-4-oxohex-2-enedioate (R06835, EC 3.1.1.45). Catalysed by carboxymethylenebutenolidase: HWV07_16390.
- 1-Hydroxymethylnaphthalene <=> 1-Naphthaldehyde. 1-Hydroxymethylnaphthalene + NAD+ <=> 1-Naphthaldehyde + NADH + H+ (R06917, EC 1.1.1.1). Catalysed by alcohol dehydrogenase: HWV07_07595; alcohol dehydrogenase, propanol-preferring: HWV07_05920.
- (2-Naphthyl)methanol <=> 2-Naphthaldehyde. (2-Naphthyl)methanol + NAD+ <=> 2-Naphthaldehyde + NADH + H+ (R06927, EC 1.1.1.1). Catalysed by alcohol dehydrogenase: HWV07_07595; alcohol dehydrogenase, propanol-preferring: HWV07_05920.
- 2-Phenylacetamide <=> Phenylacetic acid. 2-Phenylacetamide + H2O <=> Phenylacetic acid + Ammonia (R02540, EC 3.5.1.4). Catalysed by amidase: HWV07_05480, HWV07_06185.
- alpha-Oxo-benzeneacetic acid <=> Benzaldehyde. alpha-Oxo-benzeneacetic acid <=> Benzaldehyde + CO2 (R01764, EC 4.1.1.7). Catalysed by benzoylformate decarboxylase: HWV07_02890.
- beta-1,2,3,4,5,6-Hexachlorocyclohexane <=> beta-2,3,4,5,6-Pentachlorocyclohexanol. beta-1,2,3,4,5,6-Hexachlorocyclohexane + H2O <=> beta-2,3,4,5,6-Pentachlorocyclohexanol + Hydrochloric acid (R07669, EC 3.8.1.5). Catalysed by haloalkane dehalogenase: HWV07_00040, HWV07_08625.
- beta-2,3,4,5,6-Pentachlorocyclohexanol <=> beta-2,3,5,6-Tetrachloro-1,4-cyclohexanediol. beta-2,3,4,5,6-Pentachlorocyclohexanol + H2O <=> beta-2,3,5,6-Tetrachloro-1,4-cyclohexanediol + Hydrochloric acid (R07670, EC 3.8.1.5). Catalysed by haloalkane dehalogenase: HWV07_00040, HWV07_08625.
- Benzamide <=> Benzoate. Benzamide + H2O <=> Benzoate + Ammonia (R05590, EC 3.5.1.4). Catalysed by amidase: HWV07_05480, HWV07_06185.
- 2,4-Diamino-6-nitrotoluene <=> 2,4-Diamino-6-hydroxylaminotoluene (R08034, EC 1.2.7.1). Catalysed by pyruvate ferredoxin oxidoreductase alpha subunit: HWV07_04035; pyruvate ferredoxin oxidoreductase beta subunit: HWV07_04040.
- Links (R)-(+)-Citronellal and Citronellate. (R)-(+)-Citronellal + NAD+ + H2O <=> Citronellate + NADH + H+ (R08087, EC 1.2.1.-). Catalysed by citronellol/citronellal dehydrogenase: HWV07_01545.
- Links (S)-(-)-Citronellal and Citronellate. (S)-(-)-Citronellal + NAD+ + H2O <=> Citronellate + NADH + H+ (R08096, EC 1.2.1.-). Catalysed by citronellol/citronellal dehydrogenase: HWV07_01545.
- 5-Fluoromuconolactone <=> 2-Maleylacetate. 5-Fluoromuconolactone + H2O <=> 2-Maleylacetate + Hydrofluoric acid (R08120, EC 3.1.1.45). Catalysed by carboxymethylenebutenolidase: HWV07_16390.
- 4-Fluoromuconolactone <=> 2-Maleylacetate. 4-Fluoromuconolactone + H2O <=> 2-Maleylacetate + Hydrofluoric acid (R08121, EC 3.1.1.45). Catalysed by carboxymethylenebutenolidase: HWV07_16390.
- 2,3,5-Trichlorodienelactone <=> 2,3,5-Trichloromaleylacetate. 2,3,5-Trichlorodienelactone + H2O <=> 2,3,5-Trichloromaleylacetate (R09136, EC 3.1.1.45). Catalysed by carboxymethylenebutenolidase: HWV07_16390.
- 3-Chloro-2-methyldienelactone <=> 3-Chloro-2-methylmaleylacetate. 3-Chloro-2-methyldienelactone + H2O <=> 3-Chloro-2-methylmaleylacetate (R09220, EC 3.1.1.45). Catalysed by carboxymethylenebutenolidase: HWV07_16390.
- 2-Chloro-5-methyl-cis-dienelactone <=> 2-Chloro-5-methylmaleylacetate. 2-Chloro-5-methyl-cis-dienelactone + H2O <=> 2-Chloro-5-methylmaleylacetate (R09222, EC 3.1.1.45). Catalysed by carboxymethylenebutenolidase: HWV07_16390.
- Links beta-Citronellol and (R)-(+)-Citronellal. beta-Citronellol + NAD+ <=> (R)-(+)-Citronellal + NADH + H+ (R10125, EC 1.1.1.-). Catalysed by citronellol/citronellal dehydrogenase: HWV07_01545.
- Links (-)-Citronellol and (S)-(-)-Citronellal. (-)-Citronellol + NAD+ <=> (S)-(-)-Citronellal + NADH + H+ (R10126, EC 1.1.1.-). Catalysed by citronellol/citronellal dehydrogenase: HWV07_01545.
- 3,24-Dioxocholest-4-en-26-oyl-CoA <=> 3-Oxochol-4-en-24-oyl-CoA. 3,24-Dioxocholest-4-en-26-oyl-CoA + CoA <=> 3-Oxochol-4-en-24-oyl-CoA + Propanoyl-CoA (R13467, EC 2.3.1.16). Catalysed by acetyl-CoA acyltransferase: HWV07_16705, HWV07_18945.
- 3,22-Dioxochol-4-en-24-oyl-CoA <=> 3-Oxopregnene-20-carboxyl-CoA. 3,22-Dioxochol-4-en-24-oyl-CoA + CoA <=> 3-Oxopregnene-20-carboxyl-CoA + Acetyl-CoA (R13471, EC 2.3.1.16). Catalysed by acetyl-CoA acyltransferase: HWV07_16705, HWV07_18945.
- 3-[(3aS,4S,5R,7aS)-5-Hydroxy-7a-methyl-1-oxooctahydro-1H-inden-4-yl]-3-oxopropanoyl-CoA <=> (3aS,4S,5R,7aS)-5-Hydroxy-7a-methyl-1-oxooctahydro-1H-indene-4-carboxyl-CoA + Acetyl-CoA. 3-[(3aS,4S,5R,7aS)-5-Hydroxy-7a-methyl-1-oxooctahydro-1H-inden-4-yl]-3-oxopropanoyl-CoA + CoA <=> (3aS,4S,5R,7aS)-5-Hydroxy-7a-methyl-1-oxooctahydro-1H-indene-4-carboxyl-CoA + Acetyl-CoA (R13479, EC 2.3.1.16). Catalysed by acetyl-CoA acyltransferase: HWV07_16705, HWV07_18945.
- 9-Carboxy-6-methyl-3,7-dioxononanoyl-CoA <=> 7-Carboxy-4-methyl-5-oxoheptanoyl-CoA. 9-Carboxy-6-methyl-3,7-dioxononanoyl-CoA + CoA <=> 7-Carboxy-4-methyl-5-oxoheptanoyl-CoA + Acetyl-CoA (R13483, EC 2.3.1.16). Catalysed by acetyl-CoA acyltransferase: HWV07_16705, HWV07_18945.

Other genes on the map:
- HWV07_02900: alpha-methylacyl-CoA racemase [K01796; EC 5.1.99.4]
- HWV07_14050: cupin domain-containing protein [K26933; EC 4.2.99.25]

Modules complete in this genome:
- F420 biosynthesis, archaea (M00378)
- Assimilatory nitrate reduction, nitrate => ammonia (M00531)
- Methylcitrate cycle (M00982)

Related pathways:
- Glycolysis / Gluconeogenesis; Citrate cycle (TCA cycle); Pentose phosphate pathway; Pentose and glucuronate interconversions; Fructose and mannose metabolism; Ascorbate and aldarate metabolism; Purine metabolism; Glycine, serine and threonine metabolism; Lysine biosynthesis; Lysine degradation; Tyrosine metabolism; Phenylalanine metabolism; Chlorocyclohexane and chlorobenzene degradation; Benzoate degradation; Fluorobenzoate degradation; Inositol phosphate metabolism; Pyruvate metabolism; Xylene degradation; Toluene degradation; Chloroalkane and chloroalkene degradation; Naphthalene degradation; Aminobenzoate degradation; Glyoxylate and dicarboxylate metabolism; Styrene degradation; Methane metabolism; Carbon fixation by Calvin cycle; Other carbon fixation pathways; Vitamin B6 metabolism; Nicotinate and nicotinamide metabolism; Pinene, camphor and geraniol degradation; Nitrogen metabolism; Sulfur metabolism; Steroid degradation
